ATP-driven transport in Burkholderia gladioli
Subsystem of Burkholderia.gladioli_23_model (LanCong07/maize), a genome-scale metabolic model of Burkholderia gladioli. It holds 10 reactions and 1 gene.
The model file names no subsystems; reactions are grouped by the subsystem or pathway that their identifiers have in BiGG, VMH, KEGG or MetaCyc, so a group may be only a fragment of its pathway.

- L-Arginine [extracellular space] + ATP [cytosol] + H2O [cytosol] -> ADP [cytosol] + L-Arginine [cytosol] + H+ [cytosol] + Phosphate [cytosol]. L-arginine transport via ABC system (EC 3.6.3.21), encoded by bin2_SPAdes_re_assembly_contigs_fa_47.
- L-Asparagine [extracellular space] + ATP [cytosol] + H2O [cytosol] -> ADP [cytosol] + L-Asparagine [cytosol] + H+ [cytosol] + Phosphate [cytosol]. L-asparagine transport via ABC system, encoded by bin2_SPAdes_re_assembly_contigs_fa_47.
- ATP [cytosol] + Glycine [extracellular space] + H2O [cytosol] -> ADP [cytosol] + Glycine [cytosol] + H+ [cytosol] + Phosphate [cytosol]. Glycine transport via ABC system, encoded by bin2_SPAdes_re_assembly_contigs_fa_47.
- ATP [cytosol] + H2O [cytosol] + L-Lysine [extracellular space] -> ADP [cytosol] + H+ [cytosol] + L-Lysine [cytosol] + Phosphate [cytosol]. L-lysine transport via ABC system (EC 3.6.3.21), encoded by bin2_SPAdes_re_assembly_contigs_fa_47.
- ATP [cytosol] + H2O [cytosol] + L-Phenylalanine [extracellular space] -> ADP [cytosol] + H+ [cytosol] + L-Phenylalanine [cytosol] + Phosphate [cytosol]. PHEabc, encoded by bin2_SPAdes_re_assembly_contigs_fa_47.
- ATP [cytosol] + H2O [cytosol] + L-Serine [extracellular space] -> ADP [cytosol] + H+ [cytosol] + Phosphate [cytosol] + L-Serine [cytosol]. L-serine transport via ABC system, encoded by bin2_SPAdes_re_assembly_contigs_fa_47.
- ATP [cytosol] + H2O [cytosol] + D-Tagaturonate [extracellular space] -> ADP [cytosol] + 2 H+ [cytosol] + Phosphate [cytosol] + D-Tagaturonate [cytosol]. TAGabc, no gene assigned.
- ATP [cytosol] + H2O [cytosol] + L-Threonine [extracellular space] -> ADP [cytosol] + H+ [cytosol] + Phosphate [cytosol] + L-Threonine [cytosol]. L-threonine transport via ABC system, encoded by bin2_SPAdes_re_assembly_contigs_fa_47.
- ATP [cytosol] + H2O [cytosol] + L-Tryptophan [extracellular space] -> ADP [cytosol] + H+ [cytosol] + Phosphate [cytosol] + L-Tryptophan [cytosol]. TRPabc, encoded by bin2_SPAdes_re_assembly_contigs_fa_47.
- ATP [cytosol] + H2O [cytosol] + L-Tyrosine [extracellular space] -> ADP [cytosol] + H+ [cytosol] + Phosphate [cytosol] + L-Tyrosine [cytosol]. TYRabc, encoded by bin2_SPAdes_re_assembly_contigs_fa_47.